One subsystem of M13_S155.asm1 (Gibbons-Lab/2023_cdiff_venturelli), a genome-scale metabolic model of an organism or community that the file does not name: 8 reactions and 16 genes.
The model file names no subsystems; reactions are grouped by the subsystem or pathway that their identifiers have in BiGG, VMH, KEGG or MetaCyc, so a group may be only a fragment of its pathway.

reaction | equation | compartment | EC | gene rule | PMID
6PHBG_2 | Cellobiose 6 phosphate C12H21O14P + H2O => D-Glucose 6-phosphate + D-Glucose + 2 H+ | cytosol | - | M13_S155_k141_100_41 or M13_S155_k141_31_21 or M13_S155_k141_31_27 or M13_S155_k141_43_11 or M13_S155_k141_43_174 | -
Beta-fructofuranosidase | H2O + Alpha,alpha'-Trehalose 6-phosphate <=> D-Fructose + D-Glucose 6-phosphate | cytosol | - | M13_S155_k141_134_46 | -
Maltose 6  phosphate glucosidase | H2O + Maltose 6'-phosphate <=> D-Glucose 6-phosphate + D-Glucose | cytosol | 3.2.1.122 | M13_S155_k141_105_169 or M13_S155_k141_31_27 or M13_S155_k141_43_59 or M13_S155_k141_50_12 | -
Beta-glucosidase | Cellobiose + H2O <=> 2 D-Glucose | cytosol | 3.2.1.21, 3.2.1.74 | M13_S155_k141_50_57 | -
FFSD_2 | H2O + Sucrose 6-phosphate => Beta-D-fructose + D-Glucose 6-phosphate | cytosol | - | M13_S155_k141_7_18 | -
Alpha glucosidase | H2O + Maltose => 2 D-Glucose | cytosol | 3.2.1.20 | M13_S155_k141_100_86 or M13_S155_k141_43_48 | -
Maltose phosphorylase | Maltose + Phosphate => Beta D Glucose 1 phosphate + D-Glucose | cytosol | 2.4.1.8 | M13_S155_k141_143_112 | -
PGMT_2 | Beta D Glucose 1 phosphate => D-Glucose 6-phosphate | cytosol | - | M13_S155_k141_143_113 or M13_S155_k141_31_25 | -

Genes: M13_S155_k141_100_41, M13_S155_k141_31_21, M13_S155_k141_31_27, M13_S155_k141_43_11, M13_S155_k141_43_174, M13_S155_k141_50_57, M13_S155_k141_134_46, M13_S155_k141_7_18, M13_S155_k141_105_169, M13_S155_k141_43_59, M13_S155_k141_50_12, M13_S155_k141_100_86, M13_S155_k141_43_48, M13_S155_k141_143_112, M13_S155_k141_143_113, M13_S155_k141_31_25

Subsystem: Starch and sucrose metabolism